Oxidative Phosphorylation in an organism or community that the file does not name
Subsystem of GCF_000160535.1 (canc1993/cheshire-gapfilling), a genome-scale metabolic model of an organism or community that the file does not name. It holds 26 reactions and 32 genes.
The model file names no subsystems; reactions are grouped by the subsystem or pathway that their identifiers have in BiGG, VMH, KEGG or MetaCyc, so a group may be only a fragment of its pathway.

- ADP [cytosol] + Phosphate [cytosol] + 4 H+ [periplasm] → ATP [cytosol] + 3 H+ [cytosol] + H2O [cytosol]. ATP synthase (four protons for one ATP) (periplasm) (EC 3.6.3.14), encoded by G_WP_007173004_1 or WP_007173011.1 or WP_007173012.1 or (G_WP_007173004_1 and WP_007173011.1) or (G_WP_007173004_1 and WP_007173012.1) or (G_WP_007173005_1 and WP_007173011.1) or (G_WP_007173011_1 and WP_007173012.1) or (G_WP_007173004_1 and WP_007173011.1 and WP_007173012.1) or (G_WP_007173004_1 and WP_007173007.1 and WP_007173011.1 and WP_007173012.1).
- ATP [cytosol] + H2O [cytosol] + Calcium [extracellular space] → ADP [cytosol] + Calcium [cytosol] + H+ [cytosol] + Phosphate [cytosol]. Calcium transport via ABC system (EC 3.6.3.8), encoded by WP_007174742.1.
- 2 H+ [cytosol] + 0.5 O2 [cytosol] + Ubiquinol-8 [cytosol] → H2O [cytosol] + Ubiquinone-8 [cytosol] + 2 H+ [periplasm]. Cytochrome oxidase bd (ubiquinol-8: 2 protons) (periplasm), encoded by WP_007173949.1.
- Glycerol 3-phosphate + Ubiquinone-8 → Dihydroxyacetone phosphate + Ubiquinol-8 in the cytosol. Glycerol-3-phosphate dehydrogenase (ubiquinone-8), encoded by G_WP_007173452_1 or WP_007173453.1 or WP_007173454.1 or (G_WP_007173452_1 and WP_007173453.1) or (G_WP_007173452_1 and WP_007173454.1) or (G_WP_007173453_1 and WP_007173454.1) or (G_WP_007173452_1 and WP_007173453.1 and WP_007173454.1).
- L-Lactate + Ubiquinone-8 → Pyruvate + Ubiquinol-8 in the cytosol. L-Lactate dehydrogenase (ubiquinone) (EC 1.1.2.3), encoded by WP_007172768.1.
- 4 H+ [cytosol] + Nicotinamide adenine dinucleotide - reduced [cytosol] + Ubiquinone-8 [cytosol] → Nicotinamide adenine dinucleotide [cytosol] + Ubiquinol-8 [cytosol] + 3 H+ [extracellular space]. NADH dehydrogenase (ubiquinone-8 & 3 protons) (EC 1.6.5.3), encoded by WP_007173431.1.
- 4 H+ [cytosol] + Nicotinamide adenine dinucleotide - reduced [cytosol] + Ubiquinone-8 [cytosol] → Nicotinamide adenine dinucleotide [cytosol] + Ubiquinol-8 [cytosol] + 3 H+ [periplasm]. NADH dehydrogenase (ubiquinone-8 & 3 protons) (periplasm) (EC 1.6.5.3), encoded by G_WP_007173426_1 or WP_007173431.1 or WP_007173432.1 or (G_WP_007173424_1 and WP_007173425.1) or (G_WP_007173424_1 and WP_007173426.1) or (G_WP_007173424_1 and WP_007173427.1) or (G_WP_007173424_1 and WP_007173431.1) or (G_WP_007173424_1 and WP_007173432.1) or (G_WP_007173425_1 and WP_007173427.1) or (G_WP_007173425_1 and WP_007173430.1) or (G_WP_007173426_1 and WP_007173427.1) or (G_WP_007173426_1 and WP_007173430.1) or (G_WP_007173426_1 and WP_007173432.1) or (G_WP_007173430_1 and WP_007173432.1) or (G_WP_007173424_1 and WP_007173425.1 and WP_007173431.1) or (G_WP_007173424_1 and WP_007173427.1 and WP_007173430.1) or (G_WP_007173424_1 and WP_007173427.1 and WP_007173431.1) or (G_WP_007173424_1 and WP_007173430.1 and WP_007173432.1) or (G_WP_007173425_1 and WP_007173427.1 and WP_007173431.1) or (G_WP_007173425_1 and WP_007173430.1 and WP_007173431.1) or (G_WP_007173426_1 and WP_007173427.1 and WP_007173430.1) or (G_WP_007173426_1 and WP_007173427.1 and WP_007173431.1) or (G_WP_007173426_1 and WP_007173427.1 and WP_007173432.1) or (G_WP_007173427_1 and WP_007173430.1 and WP_007173432.1) or (G_WP_007173424_1 and WP_007173425.1 and WP_007173426.1 and WP_007173430.1) or (G_WP_007173424_1 and WP_007173425.1 and WP_007173430.1 and WP_007173431.1) or (G_WP_007173424_1 and WP_007173426.1 and WP_007173427.1 and WP_007173432.1) or (G_WP_007173424_1 and WP_007173426.1 and WP_007173430.1 and WP_007173432.1) or (G_WP_007173425_1 and WP_007173426.1 and WP_007173427.1 and WP_007173431.1) or (G_WP_007173425_1 and WP_007173426.1 and WP_007173430.1 and WP_007173432.1) or (G_WP_007173426_1 and WP_007173427.1 and WP_007173430.1 and WP_007173432.1) or (G_WP_007173426_1 and WP_007173427.1 and WP_007173431.1 and WP_007173432.1) or (G_WP_007173424_1 and WP_007173425.1 and WP_007173430.1 and WP_007173431.1 and WP_007173432.1) or (G_WP_007173424_1 and WP_007173426.1 and WP_007173427.1 and WP_007173430.1 and WP_007173432.1) or (G_WP_007173425_1 and WP_007173426.1 and WP_007173427.1 and WP_007173430.1 and WP_007173432.1) or (G_WP_007173424_1 and WP_007173425.1 and WP_007173427.1 and WP_007173430.1 and WP_007173431.1 and WP_007173432.1).
- H+ + Nicotinamide adenine dinucleotide - reduced + Ubiquinone → Nicotinamide adenine dinucleotide + Ubiquinol in the cytosol. NADH2r, encoded by WP_007173433.1.
- H+ + Nicotinamide adenine dinucleotide - reduced + Ubiquinone-8 → Nicotinamide adenine dinucleotide + Ubiquinol-8 in the cytosol. NADH dehydrogenase (ubiquinone-8 ), encoded by G_WP_007173424_1 or WP_007173433.1.
- Flavin adenine dinucleotide reduced + Ubiquinone-8 → Flavin adenine dinucleotide oxidized + Ubiquinol-8 in the cytosol. Succinate dehyrdogenase, encoded by WP_044123532.1.
- H+ + Nicotinamide adenine dinucleotide phosphate - reduced + Oxidized thioredoxin → Nicotinamide adenine dinucleotide phosphate + Reduced thioredoxin in the cytosol. Thioredoxin reductase (NADPH) (EC 1.8.1.9), encoded by G_WP_007172711_1 or WP_007173537.1 or WP_007173782.1 or WP_007174171.1 or WP_007174417.1 or (G_WP_007172711_1 and WP_007173782.1) or (G_WP_007172711_1 and WP_007174171.1) or (G_WP_007174171_1 and WP_007174417.1).
- 2 H+ [cytosol] + Menaquinol 8 [cytosol] + 0.5 O2 [cytosol] → H2O [cytosol] + Menaquinone 8 [cytosol] + 2 H+ [periplasm]. Cytochrome oxidase bd (menaquinol-8: 2 protons) (periplasm), encoded by WP_007173949.1.
- Glycerol 3-phosphate + Menaquinone 8 → Dihydroxyacetone phosphate + Menaquinol 8 in the cytosol. Glycerol-3-phosphate dehydrogenase (menaquinone-8), encoded by G_WP_007173452_1 or WP_007173453.1 or WP_007173454.1 or (G_WP_007173452_1 and WP_007173453.1) or (G_WP_007173452_1 and WP_007173454.1) or (G_WP_007173453_1 and WP_007173454.1) or (G_WP_007173452_1 and WP_007173453.1 and WP_007173454.1).
- L-Lactate + Menaquinone 8 → Menaquinol 8 + Pyruvate in the cytosol. L-Lactate dehydrogenase (menaquinone) (EC 1.1.2.3), encoded by WP_007172768.1.
- H+ + Menaquinone 8 + Nicotinamide adenine dinucleotide - reduced → Menaquinol 8 + Nicotinamide adenine dinucleotide in the cytosol. NADH dehydrogenase (menaquinone-8 & 0 protons), encoded by WP_007173433.1.
- 4 H+ [cytosol] + Menaquinone 8 [cytosol] + Nicotinamide adenine dinucleotide - reduced [cytosol] → Menaquinol 8 [cytosol] + Nicotinamide adenine dinucleotide [cytosol] + 3 H+ [periplasm]. NADH dehydrogenase (menaquinone-8 & 3 protons) (periplasm) (EC 1.6.5.3), encoded by G_WP_007173426_1 or WP_007173431.1 or WP_007173432.1 or (G_WP_007173424_1 and WP_007173425.1) or (G_WP_007173424_1 and WP_007173426.1) or (G_WP_007173424_1 and WP_007173427.1) or (G_WP_007173424_1 and WP_007173431.1) or (G_WP_007173424_1 and WP_007173432.1) or (G_WP_007173425_1 and WP_007173427.1) or (G_WP_007173425_1 and WP_007173430.1) or (G_WP_007173426_1 and WP_007173427.1) or (G_WP_007173426_1 and WP_007173430.1) or (G_WP_007173426_1 and WP_007173432.1) or (G_WP_007173430_1 and WP_007173431.1) or (G_WP_007173430_1 and WP_007173432.1) or (G_WP_007173424_1 and WP_007173427.1 and WP_007173430.1) or (G_WP_007173424_1 and WP_007173427.1 and WP_007173431.1) or (G_WP_007173424_1 and WP_007173430.1 and WP_007173432.1) or (G_WP_007173425_1 and WP_007173427.1 and WP_007173431.1) or (G_WP_007173425_1 and WP_007173430.1 and WP_007173431.1) or (G_WP_007173426_1 and WP_007173427.1 and WP_007173430.1) or (G_WP_007173426_1 and WP_007173427.1 and WP_007173431.1) or (G_WP_007173426_1 and WP_007173427.1 and WP_007173432.1) or (G_WP_007173427_1 and WP_007173430.1 and WP_007173432.1) or (G_WP_007173424_1 and WP_007173425.1 and WP_007173426.1 and WP_007173430.1) or (G_WP_007173424_1 and WP_007173425.1 and WP_007173430.1 and WP_007173431.1) or (G_WP_007173424_1 and WP_007173426.1 and WP_007173427.1 and WP_007173432.1) or (G_WP_007173424_1 and WP_007173426.1 and WP_007173430.1 and WP_007173432.1) or (G_WP_007173425_1 and WP_007173426.1 and WP_007173427.1 and WP_007173431.1) or (G_WP_007173425_1 and WP_007173426.1 and WP_007173430.1 and WP_007173432.1) or (G_WP_007173426_1 and WP_007173427.1 and WP_007173430.1 and WP_007173432.1) or (G_WP_007173426_1 and WP_007173427.1 and WP_007173431.1 and WP_007173432.1) or (G_WP_007173424_1 and WP_007173425.1 and WP_007173430.1 and WP_007173431.1 and WP_007173432.1) or (G_WP_007173424_1 and WP_007173426.1 and WP_007173427.1 and WP_007173430.1 and WP_007173432.1) or (G_WP_007173425_1 and WP_007173426.1 and WP_007173427.1 and WP_007173430.1 and WP_007173432.1) or (G_WP_007173424_1 and WP_007173425.1 and WP_007173427.1 and WP_007173430.1 and WP_007173431.1 and WP_007173432.1) or (G_WP_007173424_1 and WP_007173425.1 and WP_007173426.1 and WP_007173430.1 and WP_007173431.1 and WP_007173432.1 and WP_007173433.1).
- 3 H+ [cytosol] + Menaquinone 8 [cytosol] + Nicotinamide adenine dinucleotide - reduced [cytosol] → Menaquinol 8 [cytosol] + Nicotinamide adenine dinucleotide [cytosol] + 2 H+ [extracellular space]. NADH dehydrogenase (menaquinone-8 & 2 protons) (EC 1.6.5.3), encoded by WP_007173431.1.
- 0.5 O2 + Plastoquinol → H2O + Plastoquinone in the periplasm. Cytochrome oxidase bd (plastocianine-8  2 protons) (periplasm), no gene assigned.
- 4 H+ [cytosol] + Nicotinamide adenine dinucleotide phosphate - reduced [cytosol] + Plastoquinone [periplasm] → Nicotinamide adenine dinucleotide phosphate [cytosol] + 3 H+ [periplasm] + Plastoquinol [periplasm]. NAD(P)H dehydrogenase (plastoquinone-8 & 3 protons) (periplasm), encoded by (G_WP_007173424_1 and WP_007173427.1 and WP_007173433.1) or (G_WP_007173424_1 and WP_007173425.1 and WP_007173427.1 and WP_007173433.1) or (G_WP_007173424_1 and WP_007173427.1 and WP_007173432.1 and WP_007173433.1) or (G_WP_007173424_1 and WP_007173425.1 and WP_007173427.1 and WP_007173432.1 and WP_007173433.1).
- 4 H+ [cytosol] + Nicotinamide adenine dinucleotide - reduced [cytosol] + Plastoquinone [periplasm] → Nicotinamide adenine dinucleotide [cytosol] + 3 H+ [periplasm] + Plastoquinol [periplasm]. NAD(P)H dehydrogenase (plastoquinone-8 & 3 protons) (periplasm), encoded by (G_WP_007173424_1 and WP_007173427.1 and WP_007173433.1) or (G_WP_007173424_1 and WP_007173425.1 and WP_007173427.1 and WP_007173433.1) or (G_WP_007173424_1 and WP_007173427.1 and WP_007173432.1 and WP_007173433.1) or (G_WP_007173424_1 and WP_007173425.1 and WP_007173427.1 and WP_007173432.1 and WP_007173433.1).
- 2-Demethylmenaquinone 8 + Glycerol 3-phosphate → 2-Demethylmenaquinol 8 + Dihydroxyacetone phosphate in the cytosol. Glycerol-3-phosphate dehydrogenase (demethylmenaquinone-8) (EC 1.1.99.5), encoded by G_WP_007173452_1 or WP_007173453.1 or WP_007173454.1 or (G_WP_007173452_1 and WP_007173453.1) or (G_WP_007173452_1 and WP_007173454.1) or (G_WP_007173453_1 and WP_007173454.1) or (G_WP_007173452_1 and WP_007173453.1 and WP_007173454.1).
- 2-Demethylmenaquinol 8 [cytosol] + Tetrathionate [periplasm] → 2-Demethylmenaquinone 8 [cytosol] + 2 H+ [periplasm] + 2 Thiosulfate [periplasm]. Tetrathionate Dehydrogenase Demethylmenaquinol 8 periplasm, no gene assigned.
- 2-Demethylmenaquinone 8 [cytosol] + 4 H+ [cytosol] + Nicotinamide adenine dinucleotide - reduced [cytosol] → 2-Demethylmenaquinol 8 [cytosol] + Nicotinamide adenine dinucleotide [cytosol] + 3 H+ [periplasm]. NADH dehydrogenase (demethylmenaquinone-8 & 3 protons) (periplasm) (EC 1.6.5.3), encoded by G_WP_007173426_1 or WP_007173431.1 or WP_007173432.1 or (G_WP_007173424_1 and WP_007173425.1) or (G_WP_007173424_1 and WP_007173426.1) or (G_WP_007173424_1 and WP_007173427.1) or (G_WP_007173424_1 and WP_007173431.1) or (G_WP_007173424_1 and WP_007173432.1) or (G_WP_007173425_1 and WP_007173427.1) or (G_WP_007173425_1 and WP_007173430.1) or (G_WP_007173426_1 and WP_007173427.1) or (G_WP_007173426_1 and WP_007173430.1) or (G_WP_007173426_1 and WP_007173432.1) or (G_WP_007173430_1 and WP_007173432.1) or (G_WP_007173424_1 and WP_007173427.1 and WP_007173430.1) or (G_WP_007173424_1 and WP_007173427.1 and WP_007173431.1) or (G_WP_007173424_1 and WP_007173430.1 and WP_007173432.1) or (G_WP_007173425_1 and WP_007173427.1 and WP_007173431.1) or (G_WP_007173425_1 and WP_007173430.1 and WP_007173431.1) or (G_WP_007173426_1 and WP_007173427.1 and WP_007173430.1) or (G_WP_007173426_1 and WP_007173427.1 and WP_007173431.1) or (G_WP_007173426_1 and WP_007173427.1 and WP_007173432.1) or (G_WP_007173427_1 and WP_007173430.1 and WP_007173432.1) or (G_WP_007173424_1 and WP_007173425.1 and WP_007173426.1 and WP_007173430.1) or (G_WP_007173424_1 and WP_007173425.1 and WP_007173430.1 and WP_007173431.1) or (G_WP_007173424_1 and WP_007173426.1 and WP_007173427.1 and WP_007173432.1) or (G_WP_007173424_1 and WP_007173426.1 and WP_007173430.1 and WP_007173432.1) or (G_WP_007173425_1 and WP_007173426.1 and WP_007173427.1 and WP_007173431.1) or (G_WP_007173425_1 and WP_007173426.1 and WP_007173430.1 and WP_007173432.1) or (G_WP_007173426_1 and WP_007173427.1 and WP_007173430.1 and WP_007173432.1) or (G_WP_007173426_1 and WP_007173427.1 and WP_007173431.1 and WP_007173432.1) or (G_WP_007173424_1 and WP_007173425.1 and WP_007173430.1 and WP_007173431.1 and WP_007173432.1) or (G_WP_007173424_1 and WP_007173426.1 and WP_007173427.1 and WP_007173430.1 and WP_007173432.1) or (G_WP_007173425_1 and WP_007173426.1 and WP_007173427.1 and WP_007173430.1 and WP_007173432.1) or (G_WP_007173424_1 and WP_007173425.1 and WP_007173427.1 and WP_007173430.1 and WP_007173431.1 and WP_007173432.1).
- 2-Demethylmenaquinol 8 [cytosol] + H+ [extracellular space] + Trimethylamine N-oxide [extracellular space] → 2-Demethylmenaquinone 8 [cytosol] + H2O [extracellular space] + Trimethylamine [extracellular space]. Trimethylamine N-oxide reductase (demethylmenaquinol 8), no gene assigned.
- 2-Demethylmenaquinone 8 [cytosol] + 3.8 H+ [cytosol] + Nicotinamide adenine dinucleotide - reduced [cytosol] → 2-Demethylmenaquinol 8 [cytosol] + Nicotinamide adenine dinucleotide [cytosol] + 2.8 H+ [extracellular space]. NADH dehydrogenase (demethylmenaquinone-8 & 2.8 protons) (EC 1.6.5.3), encoded by WP_007173431.1.
- 2-Demethylmenaquinone 8 + H+ + Nicotinamide adenine dinucleotide - reduced → 2-Demethylmenaquinol 8 + Nicotinamide adenine dinucleotide in the cytosol. NADH dehydrogenase (demethylmenaquinone-8 & 0 protons), encoded by WP_007173433.1.

Genes: G_WP_007173004_1, WP_007173011.1, WP_007173012.1, G_WP_007173005_1, G_WP_007173011_1, WP_007173007.1, WP_007174742.1, WP_007173949.1, G_WP_007173452_1, WP_007173453.1, WP_007173454.1, G_WP_007173453_1, WP_007172768.1, WP_007173433.1, WP_007173431.1, G_WP_007173426_1, WP_007173432.1, G_WP_007173424_1, WP_007173425.1, WP_007173426.1, WP_007173427.1, G_WP_007173425_1, WP_007173430.1, G_WP_007173430_1, G_WP_007173427_1, WP_044123532.1, G_WP_007172711_1, WP_007173537.1, WP_007173782.1, WP_007174171.1, WP_007174417.1, G_WP_007174171_1